One subsystem of 2702.338 (emmamglass/Gardnerella_Pangenome), a genome-scale metabolic model of Gardnerella vaginalis: 9 reactions and 7 genes.
The model file names no subsystems; reactions are grouped by the subsystem or pathway that their identifiers have in BiGG, VMH, KEGG or MetaCyc, so a group may be only a fragment of its pathway.
The model names genes by KEGG entries, such as gva:HMPREF0424_1148. These are probably homologs, not this organism's own genes.

- D-Glucosamine phosphate <-> D-Glucosamine1-phosphate in the cytosol. Phosphoglucosamine Mutase (EC 5.4.2.10), encoded by gva:HMPREF0424_1148.
- Acetyl-CoA + D-Glucosamine1-phosphate -> CoA + H+ + N-Acetyl-D-glucosamine1-phosphate in the cytosol. Glucosamine-1-Phosphate N-Acetyltransferase (EC 2.3.1.157), encoded by gva:HMPREF0424_1013.
- N-Acetyl-D-glucosamine1-phosphate + UTP <-> PPi + UDP-N-acetylglucosamine in the cytosol. Udp-N-Acetylglucosamine Diphosphorylase (EC 2.7.7.23), encoded by gva:HMPREF0424_1013.
- UDP-N-acetylglucosamine + Phosphoenolpyruvate -> UDP-N-acetylglucosamine enolpyruvate + Phosphate in the cytosol. Phosphoenolpyruvate:Udp-N-Acetyl-D-Glucosamine 1-Carboxyvinyl-Transferase (EC 2.5.1.7), encoded by gva:HMPREF0424_0206.
- NADP + UDP-MurNAc <-> NADPH + H+ + UDP-N-acetylglucosamine enolpyruvate in the cytosol. UDP-N-acetylmuramate:NADP+ oxidoreductase (EC 1.1.1.158, 1.3.1.98), encoded by gva:HMPREF0424_0240.
- UDP-MurNAc + NAD <-> NADH + H+ + UDP-N-acetylglucosamine enolpyruvate in the cytosol. UDP-N-acetylmuramate:NADP+ oxidoreductase (EC 1.1.1.158, 1.3.1.98), encoded by gva:HMPREF0424_0240.
- Chitobiose + H2O <-> 2 N-Acetyl-beta-D-glucosamine in the cytosol. chitobiose N-acetylglucosaminohydrolase (EC 3.2.1.52), encoded by vig:BKP57_05100 or rim:ROI_35740.
- H2O <-> N-Acetyl-D-glucosaminide in the cytosol. [1,4-(N-Acetyl-beta-D-glucosaminyl)]n glycanohydrolase (EC 3.2.1.14), encoded by roc:HF520_08005.
- H2O -> N-Acetyl-beta-D-glucosamine in the cytosol. [1,4-(N-Acetyl-beta-D-glucosaminyl)]n glycanohydrolase (EC 3.2.1.14), encoded by roc:HF520_08005.

Subsystem: Amino sugar and nucleotide sugar metabolism